SRR9206332.asm1 (Gibbons-Lab/2021_microbiome_course_data): Oxidative Phosphorylation
Organism: an organism or community that the file does not name
23 reactions and 26 genes.
The model file names no subsystems; reactions are grouped by the subsystem or pathway that their identifiers have in BiGG, VMH, KEGG or MetaCyc, so a group may be only a fragment of its pathway.

reaction | equation | compartment | EC | gene rule | PMID
Calcium transport via ABC system | ATP [cytosol] + Calcium [extracellular space] + H2O [cytosol] → ADP [cytosol] + Calcium [cytosol] + H+ [cytosol] + Phosphate [cytosol] | several | 3.6.3.8 | k141_3_214 | -
Cytochrome oxidase bd (ubiquinol-8: 2 protons) | 2 H+ [cytosol] + 0.5 O2 [cytosol] + Ubiquinol-8 [cytosol] → H2O [cytosol] + 2 H+ [extracellular space] + Ubiquinone-8 [cytosol] | several | - | k141_3_145 or k141_41_70 | -
Cytochrome oxidase bd (ubiquinol-8: 2 protons) (periplasm) | 2 H+ [cytosol] + 0.5 O2 [cytosol] + Ubiquinol-8 [cytosol] → H2O [cytosol] + 2 H+ [periplasm] + Ubiquinone-8 [cytosol] | several | - | k141_3_145 or (k141_3_145 and k141_3_146) | -
Glycerol-3-phosphate dehydrogenase (ubiquinone-8) | Glycerol 3-phosphate + Ubiquinone-8 → Dihydroxyacetone phosphate + Ubiquinol-8 | cytosol | - | k141_54_119 | -
Hydrogenase (ubiquinone-8: 2 protons) (periplasm) | Hydrogen [cytosol] + 2 H+ [cytosol] + Ubiquinone-8 [cytosol] → 2 H+ [periplasm] + Ubiquinol-8 [cytosol] | several | - | k141_14_311 | -
L-Lactate dehydrogenase (ubiquinone) | L-Lactate + Ubiquinone-8 → Pyruvate + Ubiquinol-8 | cytosol | 1.1.2.3 | k141_30_24 and k141_30_25 | -
NADH dehydrogenase (ubiquinone-8 & 3 protons) (periplasm) | 4 H+ [cytosol] + NADH [cytosol] + Ubiquinone-8 [cytosol] → 3 H+ [periplasm] + NAD+ [cytosol] + Ubiquinol-8 [cytosol] | several | 1.6.5.3 | (k141_14_310 and k141_14_311 and k141_14_313 and k141_14_316 and k141_14_317 and k141_14_319) or (k141_14_310 and k141_14_311 and k141_14_312 and k141_14_313 and k141_14_315 and k141_14_316 and k141_14_317) or (k141_14_310 and k141_14_311 and k141_14_312 and k141_14_313 and k141_14_315 and k141_14_316 and k141_14_317 and k141_14_319) | -
NADH dehydrogenase (ubiquinone-8 ) | H+ + NADH + Ubiquinone-8 → NAD+ + Ubiquinol-8 | cytosol | - | k141_14_319 or (k141_14_311 and k141_14_312 and k141_14_313 and k141_14_315 and k141_14_316 and k141_14_317 and k141_14_318) | -
NAD transhydrogenase | NAD+ + NADPH → NADH + NADP+ | cytosol | 1.6.1.1, 1.6.1.2, 1.6.1.3 | k141_61_24 | -
Quinol monooxygenase (Ubiquinol-8) | 2 O2 + Ubiquinol-8 → 2 H+ + 2 Superoxide anion + Ubiquinone-8 | cytosol | - | - | -
Succinate dehyrdogenase | FADH2 + Ubiquinone-8 → FAD + Ubiquinol-8 | cytosol | - | k141_41_155 | -
Succinate dehydrogenase (irreversible) | Ubiquinone-8 + Succinate → Fumarate + Ubiquinol-8 | cytosol | - | k141_14_229 or (k141_14_229 and k141_3_106) | -
NAD(P) transhydrogenase (periplasm) | 2 H+ [periplasm] + NADH [cytosol] + NADP+ [cytosol] → 2 H+ [cytosol] + NAD+ [cytosol] + NADPH [cytosol] | several | 1.6.1.1 | k141_61_24 | -
Thioredoxin reductase (NADPH) | H+ + NADPH + Oxidized thioredoxin → NADP+ + Reduced thioredoxin | cytosol | 1.6.4.5, 1.8.1.9 | k141_14_190 or k141_41_197 or k141_42_120 or k141_61_217 or (k141_14_190 and k141_61_217) | -
Cytochrome oxidase bd (menaquinol-8: 2 protons) (periplasm) | 2 H+ [cytosol] + Menaquinol 8 [cytosol] + 0.5 O2 [cytosol] → H2O [cytosol] + 2 H+ [periplasm] + Menaquinone 8 [cytosol] | several | - | (k141_3_145 and k141_3_146) or (k141_3_145 and k141_3_146 and k141_54_35) | -
Glycerol-3-phosphate dehydrogenase (menaquinone-8) | Glycerol 3-phosphate + Menaquinone 8 → Dihydroxyacetone phosphate + Menaquinol 8 | cytosol | - | k141_54_119 | -
L-Lactate dehydrogenase (menaquinone) | L-Lactate + Menaquinone 8 → Menaquinol 8 + Pyruvate | cytosol | 1.1.2.3 | k141_30_24 and k141_30_25 | -
NADH dehydrogenase (menaquinone-8 & 0 protons) | H+ + Menaquinone 8 + NADH → Menaquinol 8 + NAD+ | cytosol | - | (k141_14_310 and k141_14_311 and k141_14_312 and k141_14_313 and k141_14_317) or (k141_14_311 and k141_14_312 and k141_14_313 and k141_14_315 and k141_14_316 and k141_14_317 and k141_14_318) | -
NADH dehydrogenase (menaquinone-8 & 3 protons) (periplasm) | 4 H+ [cytosol] + Menaquinone 8 [cytosol] + NADH [cytosol] → 3 H+ [periplasm] + Menaquinol 8 [cytosol] + NAD+ [cytosol] | several | 1.6.5.3 | (k141_14_310 and k141_14_311 and k141_14_312 and k141_14_313 and k141_14_315 and k141_14_316 and k141_14_317) or (k141_14_310 and k141_14_311 and k141_14_312 and k141_14_313 and k141_14_315 and k141_14_316 and k141_14_317 and k141_14_319) | -
NADPH Quinone Reductase (Menaquinone-8) | H+ + Menaquinone 8 + NADPH → Menaquinol 8 + NADP+ | cytosol | - | k141_60_8 | -
NADH dehydrogenase (demethylmenaquinone-8 & 3 protons) (periplasm) | 2-Demethylmenaquinone 8 [cytosol] + 4 H+ [cytosol] + NADH [cytosol] → 2-Demethylmenaquinol 8 [cytosol] + 3 H+ [periplasm] + NAD+ [cytosol] | several | 1.6.5.3 | (k141_14_310 and k141_14_311 and k141_14_312 and k141_14_313 and k141_14_315 and k141_14_316 and k141_14_317) or (k141_14_310 and k141_14_311 and k141_14_312 and k141_14_313 and k141_14_315 and k141_14_316 and k141_14_317 and k141_14_319) | -
Tetrathionate Dehydrogenase Demethylmenaquinol 8 periplasm | 2-Demethylmenaquinol 8 [cytosol] + Tetrathionate [periplasm] → 2-Demethylmenaquinone 8 [cytosol] + 2 H+ [periplasm] + 2 Thiosulfate [periplasm] | several | - | - | -
NADH dehydrogenase (demethylmenaquinone-8 & 0 protons) | 2-Demethylmenaquinone 8 + H+ + NADH → 2-Demethylmenaquinol 8 + NAD+ | cytosol | - | (k141_14_310 and k141_14_311 and k141_14_312 and k141_14_313 and k141_14_317) or (k141_14_311 and k141_14_312 and k141_14_313 and k141_14_315 and k141_14_316 and k141_14_317 and k141_14_318) | -

Genes: k141_3_214, k141_3_145, k141_41_70, k141_3_146, k141_54_35, k141_54_119, k141_14_311, k141_30_24, k141_30_25, k141_14_310, k141_14_312, k141_14_313, k141_14_317, k141_14_315, k141_14_316, k141_14_318, k141_14_319, k141_60_8, k141_61_24, k141_41_155, k141_14_229, k141_3_106, k141_14_190, k141_41_197, k141_42_120, k141_61_217